One subsystem of gapfilled_cpd02229_c0 (C-CoMP-STC/GEM-mit1002), a genome-scale metabolic model of an organism or community that the file does not name: 8 reactions and 8 genes.
The model file names no subsystems; reactions are grouped by the subsystem or pathway that their identifiers have in BiGG, VMH, KEGG or MetaCyc, so a group may be only a fragment of its pathway.

- 1-deoxy-D-xylulose5-phosphate + 3-Amino-2-oxopropyl phosphate -> 2 H2O + Phosphate + H+ + Pyridoxine phosphate in the cytosol. pyridoxine 5'-phosphate synthase (EC 2.6.99.2), encoded by 771.
- O2 + Pyridoxine phosphate -> Pyridoxal phosphate + H2O2 in the cytosol. Pyridoxine 5-phosphate:oxygen oxidoreductase (deaminating) (EC 1.4.3.5), encoded by 1672 or 2621.
- H2O + NAD + D-Erythrose4-phosphate -> NADH + 2 H+ + 4-Phosphoerythronate in the cytosol. D-erythrose 4-phosphate:NAD+ oxidoreductase (EC 1.2.1.72), encoded by 840.
- NAD + 4-Phosphoerythronate <-> NADH + H+ + 2-Oxo-3-hydroxy-4-phosphobutanoate in the cytosol. 4-phospho-D-erythronate:NAD+ 2-oxidoreductase (EC 1.1.1.290), encoded by 2447.
- 2-Oxoglutarate + 4-(Phosphonooxy)-threonine <-> L-Glutamate + 2-Oxo-3-hydroxy-4-phosphobutanoate in the cytosol. O-Phospho-4-hydroxy-L-threonine:2-oxoglutarate aminotransferase (EC 2.6.1.52), encoded by 2107.
- H2O + O2 + Pyridoxamine phosphate -> NH3 + Pyridoxal phosphate + H2O2 in the cytosol. Pyridoxamine-5'-phosphate:oxygen oxidoreductase (deaminating) (EC 1.4.3.5), encoded by 1672 or 2621.
- NAD + 4-(Phosphonooxy)-threonine <-> NADH + H+ + 2-Amino-3-oxo-4-phosphonooxybutyrate in the cytosol. NAD-dependent threonine 4-phosphate dehydrogenase (EC 1.1.1.262), encoded by 762.
- H2O + 4-(Phosphonooxy)-threonine -> Phosphate + 4-Hydroxy-L-threonine in the cytosol. O-Phospho-4-hydroxy-L-threonine phospho-lyase (adding water) (EC 4.2.3.1), encoded by 2980.

Subsystem: Vitamin B6 metabolism